Pathway: Ubiquinone and other terpenoid-quinone biosynthesis - Chlamydia trachomatis A/363
KEGG pathway ctrq00130
Organism: Chlamydia trachomatis A/363 (Prokaryotes > Bacteria > Chlamydiota > Chlamydia)
The steps and any description are KEGG's general ones. This genome's genes are matched to them by orthology.
Class: Metabolism > Metabolism of cofactors and vitamins

[Reactions]
* 4-Hydroxybenzoate + all-trans-Polyprenyl diphosphate => 4-Hydroxy-3-polyprenylbenzoate. all-trans-Polyprenyl diphosphate + 4-Hydroxybenzoate <=> 4-Hydroxy-3-polyprenylbenzoate + Diphosphate (R05000, EC 2.5.1.39). Catalysed by 4-hydroxybenzoate polyprenyltransferase: A363_00234.
* 2-Methoxy-6-all-trans-polyprenyl-1,4-benzoquinol => 5-Methoxy-2-methyl-3-(all-trans-polyprenyl)benzene-1,4-diol. S-Adenosyl-L-methionine + 2-Methoxy-6-all-trans-polyprenyl-1,4-benzoquinol <=> S-Adenosyl-L-homocysteine + 5-Methoxy-2-methyl-3-(all-trans-polyprenyl)benzene-1,4-diol (R09737, EC 2.1.1.201). Catalysed by demethylmenaquinone methyltransferase / 2-methoxy-6-polyprenyl-1,4-benzoquinol methylase: A363_00461.
* Demethylmenaquinol => Menaquinol. Demethylmenaquinol + S-Adenosyl-L-methionine <=> Menaquinol + S-Adenosyl-L-homocysteine (R09736, EC 2.1.1.163). Catalysed by demethylmenaquinone methyltransferase / 2-methoxy-6-polyprenyl-1,4-benzoquinol methylase: A363_00461.
* 4-Hydroxy-3-polyprenylbenzoate => 2-Polyprenylphenol. 2-Polyprenylphenol + CO2 <=> 4-Hydroxy-3-polyprenylbenzoate (R04985, EC 4.1.1.98). Catalysed by flavin prenyltransferase: A363_00235.
* 3-[(1-Carboxyvinyl)oxy]benzoate => 6-Amino-6-deoxyfutalosine. S-Adenosyl-L-methionine + 3-[(1-Carboxyvinyl)oxy]benzoate + H2O <=> 6-Amino-6-deoxyfutalosine + L-Methionine + HCO3- (R10667, EC 2.5.1.120). Catalysed by aminodeoxyfutalosine synthase: A363_00459.
* Dehypoxanthine futalosine => Cyclic dehypoxanthine futalosine. Dehypoxanthine futalosine + S-Adenosyl-L-methionine <=> Cyclic dehypoxanthine futalosine + 5'-Deoxyadenosine + L-Methionine (R08588, EC 1.21.98.1). Catalysed by cyclic dehypoxanthinyl futalosine synthase: A363_00829.
* 2-Polyprenyl-6-methoxy-1,4-benzoquinone + S-Adenosyl-L-methionine <=> 2-Polyprenyl-3-methyl-6-methoxy-1,4-benzoquinone + S-Adenosyl-L-homocysteine (R08774). Catalysed by demethylmenaquinone methyltransferase / 2-methoxy-6-polyprenyl-1,4-benzoquinol methylase: A363_00461.
